Folate Metabolism in Escherichia coli str. K-12 substr. MG1655
Subsystem of reducedModel-iJO-EX_glc(e)-anaerobic (zakandrewking/optSwap), a genome-scale metabolic model of Escherichia coli str. K-12 substr. MG1655. It holds 9 reactions and 10 genes.

reaction | equation | compartment | EC | gene rule | PMID
GCALDD: Glycolaldehyde dehydrogenase | Glycolaldehyde + H2O + NAD+ => Glycolate + 2 H+ + NADH | cytosol | 1.2.1.21 | aldA [b1415] | -
FOMETRi: Aminomethyltransferase | 5-Formyltetrahydrofolate + H+ => H2O + 5,10-Methenyltetrahydrofolate | cytosol | 2.1.2.10 | fau [b2912] | -
MTHFC: methenyltetrahydrofolate cyclohydrolase | H2O + 5,10-Methenyltetrahydrofolate <=> 10-Formyltetrahydrofolate + H+ | cytosol | 1.5.1.15, 3.5.4.9 | folD [b0529] | -
FTHFD: formyltetrahydrofolate deformylase | 10-Formyltetrahydrofolate + H2O => Formate + H+ + 5,6,7,8-Tetrahydrofolate | cytosol | 3.5.1.10 | purU [b1232] | -
FTHFLi: formate-tetrahydrofolate ligase | ATP + Formate + 5,6,7,8-Tetrahydrofolate => 10-Formyltetrahydrofolate + ADP + Phosphate | cytosol | 6.3.4.3 | - | -
GLYCL: Glycine Cleavage System | Glycine + NAD+ + 5,6,7,8-Tetrahydrofolate => CO2 + 5,10-Methylenetetrahydrofolate + NADH + Ammonium | cytosol | 1.4.4.2, 1.8.1.4, 2.1.2.10 | gcvH [b2904] and gcvP [b2903] and gcvT [b2905] and lpd [b0116] | -
MTHFD: methylenetetrahydrofolate dehydrogenase (NADP) | 5,10-Methylenetetrahydrofolate + NADP+ <=> 5,10-Methenyltetrahydrofolate + NADPH | cytosol | 1.5.1.5 | folD [b0529] | -
THFAT: Tetrahydrofolate aminomethyltransferase | H2O + 5,10-Methenyltetrahydrofolate => 5-Formyltetrahydrofolate + H+ | cytosol | 2.1.2.10 | glyA [b2551] | -
MTHFR2: 5,10-methylenetetrahydrofolate reductase (NADH) | 2 H+ + 5,10-Methylenetetrahydrofolate + NADH => 5-Methyltetrahydrofolate + NAD+ | cytosol | 1.5.1.20 | metF [b3941] | -

Genes: fau, purU, aldA, gcvH, gcvP, gcvT, lpd, folD, metF, glyA